Path2Models BMID000000140387: Vitamin B6 metabolism
Organism: Sideroxydans lithotrophicus (strain ES-1)
8 reactions and 11 genes.
The model assigns no subsystems; reactions are grouped by the KEGG pathway of their KEGG reaction, so a group may be only a fragment of its pathway. Arrows are two-way because the pipeline did not curate directions.

1. pyridoxine 5'-phosphate synthase, EC 2.6.99.2
   H(+) + 2 H2O + pyridoxine 5'-phosphate(2-) + phosphate <-> 3-ammonio-2-oxopropyl phosphate(1-) + 1-deoxy-D-xylulose 5-phosphate(2-)  (intracellular)
   Genes: Slit_1285 or MetaCyc_GH9F_1305_MONOMER

2. R07406, EC 1.1.1.262
   2 H(+) + (2S)-2-amino-3-oxo-4-(phosphonatooxy)butanoate <-> 3-ammonio-2-oxopropyl phosphate(1-) + CO(2)  (intracellular)

3. Pyridoxine 5-phosphate:oxygen oxidoreductase, EC 1.4.3.5
   dioxygen + pyridoxine 5'-phosphate(2-) <-> pyridoxal 5'-phosphate + hydrogen peroxide  (intracellular)

4. O-Phospho-4-hydroxy-L-threonine phospho-lyase (adding water), EC 4.2.3.1
   H2O + 4-(phosphonooxy)-L-threonine <-> 4-hydroxy-L-threonine + phosphate  (intracellular)
   Genes: Slit_2217

5. NAD-dependent threonine 4-phosphate dehydrogenase, EC 1.1.1.262
   2 H(+) + NADH(2-) + (2S)-2-amino-3-oxo-4-(phosphonatooxy)butanoate <-> 4-(phosphonooxy)-L-threonine + NAD(+)  (intracellular)
   Genes: Slit_0043 or MetaCyc_GH9F_43_MONOMER

6. 4-phospho-D-erythronate:NAD+ 2-oxidoreductase, EC 1.1.1.290
   H(+) + NADH(2-) + (R)-3-hydroxy-2-oxo-4-(phosphonatoooxy)butanoate <-> 4-O-phosphonato-D-erythronate(3-) + NAD(+)  (intracellular)
   Genes: MetaCyc_GH9F_2110_MONOMER

7. D-erythrose 4-phosphate:NAD+ oxidoreductase, EC 1.2.1.72
   H2O + D-erythrose 4-phosphate(2-) + NAD(+) <-> 2 H(+) + NADH(2-) + 4-O-phosphonato-D-erythronate(3-)  (intracellular)
   Genes: MetaCyc_GH9F_15_MONOMER

8. O-Phospho-4-hydroxy-L-threonine:2-oxoglutarate aminotransferase, EC 2.6.1.52
   2-oxoglutarate + 4-(phosphonooxy)-L-threonine <-> (R)-3-hydroxy-2-oxo-4-(phosphonatoooxy)butanoate + L-glutamate  (intracellular)
   Genes: Slit_2067 or Slit_2537 or MetaCyc_GH9F_2111_MONOMER or MetaCyc_GH9F_2587_MONOMER

Genes: Slit_2217, Slit_0043, MetaCyc_GH9F_43_MONOMER, Slit_2067, Slit_2537, MetaCyc_GH9F_2111_MONOMER, MetaCyc_GH9F_2587_MONOMER, Slit_1285, MetaCyc_GH9F_1305_MONOMER, MetaCyc_GH9F_2110_MONOMER, MetaCyc_GH9F_15_MONOMER